One subsystem of YT_bin_21_pep (JianfengLiu1/Biohydrogen_GEMs_iMeta), a genome-scale metabolic model of an organism or community that the file does not name: 5 reactions and 5 genes.
The model file names no subsystems; reactions are grouped by the subsystem or pathway that their identifiers have in BiGG, VMH, KEGG or MetaCyc, so a group may be only a fragment of its pathway.

1. Alanine racemase, EC 5.1.1.1
   L-Alanine <-> D-Alanine  (cytosol)
   Genes: YT_bin_21_GM000102 or YT_bin_21_GM000938
   Rhea 20249, 20250; KEGG R00401; MetaNetX MNXR95693

2. L-alanine transaminase, EC 2.6.1.2
   2-Oxoglutarate + L-Alanine <-> L-Glutamate + Pyruvate  (cytosol)
   Genes: YT_bin_21_GM000652
   Rhea 19453, 19454; KEGG R00258; MetaNetX MNXR95698

3. Aspartate transaminase, EC 2.6.1.1
   2-Oxoglutarate + L-Aspartate <-> L-Glutamate + Oxaloacetate  (cytosol)
   Genes: YT_bin_21_GM000652 or YT_bin_21_GM001080
   Rhea 21824, 21825; KEGG R00355; MetaNetX MNXR96079

4. L-asparaginase, EC 3.5.1.1, 3.5.1.38, 3.5.5.4
   L-Asparagine + H2O -> L-Aspartate + Ammonium  (cytosol)
   Genes: YT_bin_21_GM000681
   Rhea 21016, 21017; KEGG R00485; MetaNetX MNXR96056

5. Asparagine synthetase
   L-Aspartate + ATP + Ammonia -> ADP + L-Asparagine + Phosphate  (cytosol)

Genes: YT_bin_21_GM000102, YT_bin_21_GM000938, YT_bin_21_GM000652, YT_bin_21_GM000681, YT_bin_21_GM001080

Subsystem: Alanine and Aspartate Metabolism